De Novo Triacylglycerol Biosynthesis TG(21:0/14:0/i-17:0) (SMP0035358, PW036260)

Organism: Homo sapiens
Category: Metabolite Pathway / Metabolic

Reactions and transport
1. NADH + Dihydroxyacetone phosphate + Hydrogen Ion => NAD + Glycerol 3-phosphate; enzyme: Glycerol-3-phosphate dehydrogenase [NAD(+)], cytoplasmic (GPD1)
2. Heneicosanoyl-CoA + Glycerol 3-phosphate => Coenzyme A + LPA(21:0/0:0); enzyme: Glycerol-3-phosphate acyltransferase 1, mitochondrial (GPAM)
3. LPA(21:0/0:0) + Tetradecanoyl-CoA => Coenzyme A + PA(21:0/14:0); enzyme: 1-acyl-sn-glycerol-3-phosphate acyltransferase alpha (AGPAT1)
4. Water + PA(21:0/14:0) => DG(21:0/14:0/0:0) + Phosphate; enzyme: Phosphatidate phosphatase LPIN1 (LPIN1)
5. DG(21:0/14:0/0:0) + Isoheptadecanoyl-CoA => Coenzyme A + TG(21:0/14:0/i-17:0); enzyme: Diacylglycerol O-acyltransferase 1 (DGAT1)

Linked pathways
Glycolysis via Dihydroxyacetone phosphate

Proteins
Glycerol-3-phosphate acyltransferase 1, mitochondrial (GPAM, Q9HCL2); Glycerol-3-phosphate dehydrogenase [NAD(+)], cytoplasmic (GPD1, P21695); 1-acyl-sn-glycerol-3-phosphate acyltransferase alpha (AGPAT1, Q99943); Diacylglycerol O-acyltransferase 1 (DGAT1, O75907); Phosphatidate phosphatase LPIN1 (LPIN1, Q14693)

Metabolites
Coenzyme A; DG(21:0/14:0/0:0); Dihydroxyacetone phosphate; Glycerol 3-phosphate; Heneicosanoyl-CoA; Hydrogen Ion; Isoheptadecanoyl-CoA; LPA(21:0/0:0); NAD; NADH; PA(21:0/14:0); Phosphate; TG(21:0/14:0/i-17:0); Tetradecanoyl-CoA; Water

Summary
A triglyceride (TG, triacylglycerol, TAG, or triacylglyceride) is an ester derived from glycerol and three fatty acids. Triglycerides are the main constituents of body fat in humans and other animals, as well as vegetable fat. They are also present in the blood to enable the bidirectional transference of adipose fat and blood glucose from the liver, and are a major component of human skin oils. (Wikipedia) De novo biosynthesis of triglycerides is also known as the phosphatidic acid pathway, and it is mainly associated with the liver and adipose tissue. All membrane-localized enzymes are coloured dark green in the image. First, dihydroxyacetone phosphate (or glycerone phosphate) from glycolysis is used by the cytosolic enzyme glycerol-3-phosphate dehydrogenase [NAD(+)] to synthesize sn-glycerol 3-phosphate. Second, the mitochondrial outer membrane enzyme glycerol-3-phosphate acyltransferase esterifies an acyl-group to the sn-1 position of sn-glycerol 3-phosphate to form 1-acyl-sn-glycerol 3-phosphate (lysophosphatidic acid or LPA). The next three steps are localized to the endoplasmic reticulum membrane. The enzyme 1-acyl-sn-glycerol-3-phosphate acyltransferase converts LPA into phosphatidic acid (1,2-diacyl-sn-glycerol 3-phosphate) by esterifying an acyl-group to the sn-2 position of the glycerol backbone. Next, magnesium-dependent phosphatidate phosphatase catalyzes the conversion of phosphatidic acid into diacylglycerol. Last, the enzyme diacylglycerol O-acyltransferase synthesizes triacylglycerol from diacylglycerol and a fatty acyl-CoA.

References
PMID 18238778, PMID 21873652, PMID 16214399, PMID 8944226, PMID 24549054, PMID 7772607, PMID 14702039, PMID 17974005